Pathway: Biosynthesis of cofactors - Desemzia incerta
KEGG pathway dinc01240
Organism: Desemzia incerta (Prokaryotes > Bacteria > Bacilli > Desemzia)
Genes are placed on KEGG's reference pathway by orthology. The organism may not use every step.
Class: Pathway map

Pyrimidine ribonucleotide biosynthesis, UMP => UDP/UTP,CDP/CTP (module M00052, complete in this genome)
Step 1: UMP <=> UDP. ATP + UMP <=> ADP + UDP (R00158, EC 2.7.4.22). Catalysed by uridylate kinase: pyrH (QNK01_09850).
Step 2: UDP <=> UTP. ATP + UDP <=> ADP + UTP (R00156, EC 2.7.4.6). Catalysed by nucleoside-diphosphate kinase: ndk (QNK01_00780).
Step 3: UTP => CTP. ATP + UTP + Ammonia <=> ADP + Orthophosphate + CTP (R00571, EC 6.3.4.2). Catalysed by CTP synthase: QNK01_04260. Alternatively: ATP + UTP + L-Glutamine + H2O <=> ADP + Orthophosphate + CTP + L-Glutamate (R00573, EC 6.3.4.2). Catalysed by CTP synthase: QNK01_04260.
Step 4: CTP <=> CDP. ATP + CDP <=> ADP + CTP (R00570, EC 2.7.4.6). Catalysed by nucleoside-diphosphate kinase: ndk.

Coenzyme A biosynthesis, pantothenate => CoA (module M00120, complete in this genome)
Step 1: Pantothenate => D-4'-Phosphopantothenate. ATP + Pantothenate <=> ADP + D-4'-Phosphopantothenate (R03018, EC 2.7.1.33). Catalysed by type I pantothenate kinase: coaA (QNK01_00940).
Step 2: D-4'-Phosphopantothenate => (R)-4'-Phosphopantothenoyl-L-cysteine. CTP + D-4'-Phosphopantothenate + L-Cysteine <=> CMP + Diphosphate + (R)-4'-Phosphopantothenoyl-L-cysteine (R04231, EC 6.3.2.5). Catalysed by phosphopantothenoylcysteine decarboxylase / phosphopantothenate---cysteine ligase: coaBC (QNK01_08650).
Step 3: (R)-4'-Phosphopantothenoyl-L-cysteine => Pantetheine 4'-phosphate. (R)-4'-Phosphopantothenoyl-L-cysteine <=> Pantetheine 4'-phosphate + CO2 (R03269, EC 4.1.1.36). Catalysed by phosphopantothenoylcysteine decarboxylase / phosphopantothenate---cysteine ligase: coaBC.
Step 4: Pantetheine 4'-phosphate => Dephospho-CoA. ATP + Pantetheine 4'-phosphate <=> Diphosphate + Dephospho-CoA (R03035, EC 2.7.7.3). Catalysed by pantetheine-phosphate adenylyltransferase: coaD (QNK01_08465).
Step 5: Dephospho-CoA => CoA. ATP + Dephospho-CoA <=> ADP + CoA (R00130, EC 2.7.1.24). Catalysed by dephospho-CoA kinase: coaE (QNK01_07600).

Adenine ribonucleotide biosynthesis, IMP => ADP,ATP (module M00049, complete in this genome)
Step 1: IMP => N6-(1,2-Dicarboxyethyl)-AMP. GTP + IMP + L-Aspartate <=> GDP + Orthophosphate + N6-(1,2-Dicarboxyethyl)-AMP (R01135, EC 6.3.4.4). Catalysed by adenylosuccinate synthase: QNK01_03690.
Step 2: N6-(1,2-Dicarboxyethyl)-AMP => AMP. N6-(1,2-Dicarboxyethyl)-AMP <=> Fumarate + AMP (R01083, EC 4.3.2.2). Catalysed by adenylosuccinate lyase: QNK01_03885, purB (QNK01_11520).
Step 3: AMP => ADP. ATP + AMP <=> 2 ADP (R00127, EC 2.7.4.3). Catalysed by adenylate kinase: QNK01_02970.
Step 4: ADP => ATP. ATP + NDP <=> ADP + Nucleoside triphosphate (R00331, EC 2.7.4.6). Catalysed by nucleoside-diphosphate kinase: ndk.

C1-unit interconversion, prokaryotes (module M00140, complete in this genome)
Step 1: Tetrahydrofolate => 5,10-Methylenetetrahydrofolate. 5,10-Methylenetetrahydrofolate + Glycine + H2O <=> Tetrahydrofolate + L-Serine (R00945, EC 2.1.2.1). Catalysed by glycine hydroxymethyltransferase: glyA (QNK01_00195).
Step 2: 5,10-Methylenetetrahydrofolate <=> 5,10-Methenyltetrahydrofolate. 5,10-Methylenetetrahydrofolate + NADP+ <=> 5,10-Methenyltetrahydrofolate + NADPH (R01220, EC 1.5.1.5). Catalysed by methylenetetrahydrofolate dehydrogenase (NADP+) / methenyltetrahydrofolate cyclohydrolase: QNK01_07250.
Step 3: 5,10-Methenyltetrahydrofolate <=> 10-Formyltetrahydrofolate. 5,10-Methenyltetrahydrofolate + H2O <=> 10-Formyltetrahydrofolate + H+ (R01655, EC 3.5.4.9). Catalysed by methylenetetrahydrofolate dehydrogenase (NADP+) / methenyltetrahydrofolate cyclohydrolase: QNK01_07250.
Step 4: 10-Formyltetrahydrofolate => Tetrahydrofolate. Tetrahydrofolate + Formate + ATP <=> ADP + Orthophosphate + 10-Formyltetrahydrofolate (R00943, EC 6.3.4.3). Catalysed by formate--tetrahydrofolate ligase: QNK01_09095.

Pimeloyl-ACP biosynthesis, BioC-BioH pathway, malonyl-ACP => pimeloyl-ACP (module M00572, partly present)
Step 1: Malonyl-[acyl-carrier protein] => Malonyl-[acp] methyl ester. Reaction R09543. No gene is listed for this step.
Step 2: Malonyl-[acp] methyl ester => 3-Ketoglutaryl-[acp] methyl ester. Malonyl-[acp] methyl ester + Malonyl-[acyl-carrier protein] <=> 3-Ketoglutaryl-[acp] methyl ester + CO2 + Acyl-carrier protein (R10115, EC 2.3.1.179). Catalysed by 3-oxoacyl-[acyl-carrier-protein] synthase II: fabF (QNK01_10030).
Step 3: 3-Ketoglutaryl-[acp] methyl ester => 3-Hydroxyglutaryl-[acp] methyl ester. 3-Ketoglutaryl-[acp] methyl ester + NADPH + H+ <=> 3-Hydroxyglutaryl-[acp] methyl ester + NADP+ (R10116, EC 1.1.1.100). Catalysed by 3-oxoacyl-[acyl-carrier protein] reductase: QNK01_06940, QNK01_07355, fabG (QNK01_10035).
Step 4: 3-Hydroxyglutaryl-[acp] methyl ester => Enoylglutaryl-[acp] methyl ester. 3-Hydroxyglutaryl-[acp] methyl ester <=> Enoylglutaryl-[acp] methyl ester + H2O (R10117, EC 4.2.1.59). Catalysed by 3-hydroxyacyl-[acyl-carrier-protein] dehydratase: fabZ (QNK01_10020).
Step 5: Enoylglutaryl-[acp] methyl ester => Glutaryl-[acp] methyl ester. Reaction R10118. No gene is listed for this step.
Step 6: Glutaryl-[acp] methyl ester => 3-Ketopimeloyl-[acp] methyl ester. Glutaryl-[acp] methyl ester + Malonyl-[acyl-carrier protein] <=> 3-Ketopimeloyl-[acp] methyl ester + CO2 + Acyl-carrier protein (R10119, EC 2.3.1.179). Catalysed by 3-oxoacyl-[acyl-carrier-protein] synthase II: fabF.
Step 7: 3-Ketopimeloyl-[acp] methyl ester => 3-Hydroxypimeloyl-[acp] methyl ester. 3-Ketopimeloyl-[acp] methyl ester + NADPH + H+ <=> 3-Hydroxypimeloyl-[acp] methyl ester + NADP+ (R10120, EC 1.1.1.100). Catalysed by 3-oxoacyl-[acyl-carrier protein] reductase: QNK01_06940, QNK01_07355, fabG.
Step 8: 3-Hydroxypimeloyl-[acp] methyl ester => Enoylpimeloyl-[acp] methyl ester. 3-Hydroxypimeloyl-[acp] methyl ester <=> Enoylpimeloyl-[acp] methyl ester + H2O (R10121, EC 4.2.1.59). Catalysed by 3-hydroxyacyl-[acyl-carrier-protein] dehydratase: fabZ.
Step 9: Enoylpimeloyl-[acp] methyl ester => Pimeloyl-[acyl-carrier protein] methyl ester. Reaction R10122. No gene is listed for this step.
Step 10: Pimeloyl-[acyl-carrier protein] methyl ester => Pimeloyl-[acyl-carrier protein]. Reaction R09725. No gene is listed for this step.

Glutathione biosynthesis, glutamate => glutathione (module M00118, partly present)
Step 1: L-Glutamate => gamma-L-Glutamyl-L-cysteine. ATP + L-Glutamate + L-Cysteine <=> ADP + Orthophosphate + gamma-L-Glutamyl-L-cysteine (R00894, EC 6.3.2.2). Catalysed by glutamate---cysteine ligase: gshAB (QNK01_08195).
Step 2: gamma-L-Glutamyl-L-cysteine => Glutathione. ATP + gamma-L-Glutamyl-L-cysteine + Glycine <=> ADP + Orthophosphate + Glutathione (R00497, EC 6.3.2.3). Catalysed by glutamate---cysteine ligase / glutathione synthase: gshAB.

Further reactions
* L-Glutamate => L-Glutamyl-tRNA(Glu). tRNA(Glu) + L-Glutamate + ATP <=> L-Glutamyl-tRNA(Glu) + Diphosphate + AMP (R05578, EC 6.1.1.24). Catalysed by nondiscriminating glutamyl-tRNA synthetase: gltX (QNK01_03345).
* L-Glutamyl-tRNA(Glu) => (S)-4-Amino-5-oxopentanoate. L-Glutamyl-tRNA(Glu) + NADPH + H+ <=> (S)-4-Amino-5-oxopentanoate + tRNA(Glu) + NADP+ (R04109, EC 1.2.1.70). Catalysed by glutamyl-tRNA reductase: hemA (QNK01_09970).
* (S)-4-Amino-5-oxopentanoate => 5-Aminolevulinate. 5-Aminolevulinate <=> (S)-4-Amino-5-oxopentanoate (R02272, EC 5.4.3.8). Catalysed by glutamate-1-semialdehyde 2,1-aminomutase: hemL (QNK01_09965), QNK01_10545.
* Protoporphyrinogen IX => Protoporphyrin. Protoporphyrinogen IX + 3 Oxygen <=> Protoporphyrin + 3 Hydrogen peroxide (R03222, EC 1.3.3.4). Catalysed by protoporphyrinogen/coproporphyrinogen III oxidase: hemG (QNK01_07655).
* 5-Amino-6-(5'-phospho-D-ribitylamino)uracil => 5-Amino-6-(1-D-ribitylamino)uracil. 5-Amino-6-(5'-phospho-D-ribitylamino)uracil + H2O <=> 5-Amino-6-(1-D-ribitylamino)uracil + Orthophosphate (R07280, EC 3.1.3.104). Catalysed by 5-amino-6-(5-phospho-D-ribitylamino)uracil phosphatase: QNK01_08835.
* Riboflavin => FMN. ATP + Riboflavin <=> ADP + FMN (R00549, EC 2.7.1.26). Catalysed by riboflavin kinase / FMN adenylyltransferase: ribF (QNK01_09775).
* FMN => FAD. ATP + FMN <=> Diphosphate + FAD (R00161, EC 2.7.7.2). Catalysed by riboflavin kinase / FMN adenylyltransferase: ribF.
* Adenylyl-[sulfur-carrier protein] => Thiocarboxy-[sulfur-carrier protein]. [Enzyme]-S-sulfanylcysteine + Adenylyl-[sulfur-carrier protein] + Reduced acceptor <=> AMP + Thiocarboxy-[sulfur-carrier protein] + [Enzyme]-cysteine + Acceptor (R07461, EC 2.8.1.4). Catalysed by tRNA uracil 4-sulfurtransferase: thiI (QNK01_08065).
* 4-Amino-2-methyl-5-(phosphooxymethyl)pyrimidine => 4-Amino-5-hydroxymethyl-2-methylpyrimidine diphosphate. ATP + 4-Amino-2-methyl-5-(phosphooxymethyl)pyrimidine <=> ADP + 4-Amino-5-hydroxymethyl-2-methylpyrimidine diphosphate (R04509, EC 2.7.4.7). Catalysed by hydroxymethylpyrimidine/phosphomethylpyrimidine kinase: thiD (QNK01_05490).
* 4-Amino-5-hydroxymethyl-2-methylpyrimidine diphosphate + 2-(2-Carboxy-4-methylthiazol-5-yl)ethyl phosphate => Thiamin monophosphate. 4-Amino-5-hydroxymethyl-2-methylpyrimidine diphosphate + 2-(2-Carboxy-4-methylthiazol-5-yl)ethyl phosphate <=> Thiamin monophosphate + Diphosphate + CO2 (R10712, EC 2.5.1.3). Catalysed by thiamine-phosphate pyrophosphorylase: thiE (QNK01_05495).
* 1,4-Dihydroxy-2-naphthoate + all-trans-Polyprenyl diphosphate => Demethylmenaquinol. all-trans-Polyprenyl diphosphate + 1,4-Dihydroxy-2-naphthoate <=> Demethylmenaquinol + Diphosphate + CO2 (R10757, EC 2.5.1.74). Catalysed by 1,4-dihydroxy-2-naphthoate polyprenyltransferase: QNK01_03795.
* Cob(II)yrinate a,c diamide => Adenosyl cobyrinate a,c diamide. 2 ATP + 2 Cob(II)yrinate a,c diamide + [Reduced NADPH---hemoprotein reductase] <=> 2 Triphosphate + 2 Adenosyl cobyrinate a,c diamide + [Oxidized NADPH---hemoprotein reductase] (R12184, EC 2.5.1.17). Catalysed by cob(I)alamin adenosyltransferase: QNK01_00375.
* Coproporphyrinogen III => Coproporphyrin III. Coproporphyrinogen III + 3 Oxygen <=> Coproporphyrin III + 3 Hydrogen peroxide (R04178, EC 1.3.3.15). Catalysed by protoporphyrinogen/coproporphyrinogen III oxidase: hemG.
* Nicotinate D-ribonucleotide => Deamino-NAD+. ATP + Nicotinate D-ribonucleotide <=> Diphosphate + Deamino-NAD+ (R03005, EC 2.7.7.18). Catalysed by nicotinate-nucleotide adenylyltransferase: QNK01_07880.
* Deamino-NAD+ => NAD+. ATP + Deamino-NAD+ + Ammonia <=> AMP + Diphosphate + NAD+ (R00189, EC 6.3.1.5). Catalysed by NAD+ synthase: nadE (QNK01_05840).
* D-Fructose 6-phosphate => D-Mannose 6-phosphate. D-Mannose 6-phosphate <=> D-Fructose 6-phosphate (R00772, EC 5.3.1.8). Catalysed by mannose-6-phosphate isomerase: manA (QNK01_00220).
* Dihydropteroate => Dihydrofolate. ATP + Dihydropteroate + L-Glutamate <=> ADP + Orthophosphate + Dihydrofolate (R02237, EC 6.3.2.12, 6.3.2.17). Catalysed by dihydrofolate synthase / folylpolyglutamate synthase: QNK01_08080.
* Dihydrofolate <=> Tetrahydrofolate. Tetrahydrofolate + NAD+ <=> Dihydrofolate + NADH + H+ (R00936, EC 1.5.1.3). Catalysed by dihydrofolate reductase: QNK01_09110.
* Dihydrofolate <=> Tetrahydrofolate. Tetrahydrofolate + NADP+ <=> Dihydrofolate + NADPH + H+ (R00939, EC 1.5.1.3). Catalysed by dihydrofolate reductase: QNK01_09110.
* D-Glucose 1-phosphate => UDP-glucose. UTP + D-Glucose 1-phosphate <=> Diphosphate + UDP-glucose (R00289, EC 2.7.7.9). Catalysed by UTP--glucose-1-phosphate uridylyltransferase: galU (QNK01_06070), galU (QNK01_10820).
* UDP-glucose => UDP-glucuronate. UDP-glucose + H2O + 2 NAD+ <=> UDP-glucuronate + 2 NADH + 2 H+ (R00286, EC 1.1.1.22). Catalysed by UDPglucose 6-dehydrogenase: QNK01_04500, QNK01_10855.
* beta-D-Glucuronoside => D-Glucuronate. H2O + beta-D-Glucuronoside <=> D-Glucuronate + Alcohol (R01478, EC 3.2.1.31). Catalysed by beta-glucuronidase: QNK01_06260.
* 2-Dehydropantoate => (R)-Pantoate. (R)-Pantoate + NADP+ <=> 2-Dehydropantoate + NADPH + H+ (R02472, EC 1.1.1.169). Catalysed by 2-dehydropantoate 2-reductase: QNK01_03220.
* Thiamine => Thiamin diphosphate. ATP + Thiamine <=> AMP + Thiamin diphosphate (R00619, EC 2.7.6.2). Catalysed by thiamine pyrophosphokinase: QNK01_08690.
* Orotate + 5-Phospho-alpha-D-ribose 1-diphosphate => Orotidine 5'-phosphate. Orotidine 5'-phosphate + Diphosphate <=> Orotate + 5-Phospho-alpha-D-ribose 1-diphosphate (R01870, EC 2.4.2.10). Catalysed by orotate phosphoribosyltransferase: pyrE (QNK01_00515).
* Orotidine 5'-phosphate => UMP. Orotidine 5'-phosphate <=> UMP + CO2 (R00965, EC 4.1.1.23). Catalysed by orotidine-5'-phosphate decarboxylase: pyrF (QNK01_00520).
* (2R)-3-Sulfolactate => 3-Sulfopyruvate. (2R)-3-Sulfolactate + NAD+ <=> 3-Sulfopyruvate + NADH + H+ (R07136, EC 1.1.1.337). Catalysed by L-2-hydroxycarboxylate dehydrogenase (NAD+): QNK01_01660.
* L-Valine <=> 3-Methyl-2-oxobutanoic acid. L-Valine + 2-Oxoglutarate <=> 3-Methyl-2-oxobutanoic acid + L-Glutamate (R01214, EC 2.6.1.42). Catalysed by branched-chain amino acid aminotransferase: QNK01_01685, QNK01_03085.
* 3-Aminopropanal => beta-Alanine. 3-Aminopropanal + NAD+ + H2O <=> beta-Alanine + NADH + H+ (R00904, EC 1.2.1.3). Catalysed by aldehyde dehydrogenase (NAD+): QNK01_06860.
* 2,3-Dimethyl-5-phytylquinol <=> gamma-Tocopherol (R07502, EC 5.5.1.24). Catalysed by tocopherol cyclase: QNK01_00235.
* 2-Methyl-6-phytylquinol <=> delta-Tocopherol (R07503, EC 5.5.1.24). Catalysed by tocopherol cyclase: QNK01_00235.
* Phylloquinone => Phylloquinol. Phylloquinone + NADH + H+ <=> Phylloquinol + NAD+ (R03816, EC 1.6.5.2). Catalysed by NAD(P)H dehydrogenase (quinone): QNK01_05605.
* 4-Methyl-5-(2-phosphooxyethyl)thiazole + 4-Amino-5-hydroxymethyl-2-methylpyrimidine diphosphate => Thiamin monophosphate. 4-Amino-5-hydroxymethyl-2-methylpyrimidine diphosphate + 4-Methyl-5-(2-phosphooxyethyl)thiazole <=> Diphosphate + Thiamin monophosphate (R03223, EC 2.5.1.3). Catalysed by thiamine-phosphate pyrophosphorylase: thiE.
* Menaquinone => Menaquinol. Menaquinone + H+ + NADH <=> Menaquinol + NAD+ (R02964, EC 1.6.5.2). Catalysed by NAD(P)H dehydrogenase (quinone): QNK01_05605.
* NAD+ => NADP+. ATP + NAD+ <=> ADP + NADP+ (R00104, EC 2.7.1.23). Catalysed by NAD+ kinase: QNK01_07710.
* Dihydrofolate <=> Folate. Dihydrofolate + NAD+ <=> Folate + NADH + H+ (R02235, EC 1.5.1.3). Catalysed by dihydrofolate reductase: QNK01_09110.
* Folate => Tetrahydrofolate. Tetrahydrofolate + 2 NAD+ <=> Folate + 2 NADH + 2 H+ (R00937, EC 1.5.1.3). Catalysed by dihydrofolate reductase: QNK01_09110.
* Tetrahydrofolate <=> THF-L-glutamate. ATP + Tetrahydrofolate + L-Glutamate <=> ADP + Orthophosphate + THF-L-glutamate (R00942, EC 6.3.2.17). Catalysed by dihydrofolate synthase / folylpolyglutamate synthase: QNK01_08080.
* Folate => Tetrahydrofolate. Tetrahydrofolate + 2 NADP+ <=> Folate + 2 NADPH + 2 H+ (R00940, EC 1.5.1.3). Catalysed by dihydrofolate reductase: QNK01_09110.
* Dihydrofolate <=> Folate. Dihydrofolate + NADP+ <=> Folate + NADPH + H+ (R02236, EC 1.5.1.3). Catalysed by dihydrofolate reductase: QNK01_09110.
* 4-Amino-5-hydroxymethyl-2-methylpyrimidine => 4-Amino-2-methyl-5-(phosphooxymethyl)pyrimidine. ATP + 4-Amino-5-hydroxymethyl-2-methylpyrimidine <=> ADP + 4-Amino-2-methyl-5-(phosphooxymethyl)pyrimidine (R03471, EC 2.7.1.49). Catalysed by hydroxymethylpyrimidine/phosphomethylpyrimidine kinase: thiD.
* 5-(2-Hydroxyethyl)-4-methylthiazole => 4-Methyl-5-(2-phosphooxyethyl)thiazole. ATP + 5-(2-Hydroxyethyl)-4-methylthiazole <=> ADP + 4-Methyl-5-(2-phosphooxyethyl)thiazole (R04448, EC 2.7.1.50). Catalysed by hydroxyethylthiazole kinase: thiM (QNK01_05485).
* Enzyme N6-(dihydrolipoyl)lysine <=> Enzyme N6-(lipoyl)lysine. Enzyme N6-(dihydrolipoyl)lysine + NAD+ <=> Enzyme N6-(lipoyl)lysine + NADH + H+ (R07618, EC 1.8.1.4). Catalysed by dihydrolipoyl dehydrogenase: lpdA (QNK01_06110), lpdA (QNK01_08420).
* Pyridoxal <=> Pyridoxal phosphate. ATP + Pyridoxal <=> ADP + Pyridoxal phosphate (R00174, EC 2.7.1.35). Catalysed by pyridoxine kinase: QNK01_05045.
* L-Methionine => S-Adenosyl-L-methionine. Orthophosphate + Diphosphate + S-Adenosyl-L-methionine <=> ATP + L-Methionine + H2O (R00177, EC 2.5.1.6). Catalysed by S-adenosylmethionine synthetase: metK (QNK01_06780).
* Nicotinate => Nicotinate D-ribonucleotide. Nicotinate D-ribonucleotide + Diphosphate + ADP + Orthophosphate <=> Nicotinate + 5-Phospho-alpha-D-ribose 1-diphosphate + ATP + H2O + H+ (R01724, EC 6.3.4.21). Catalysed by nicotinate phosphoribosyltransferase: QNK01_05835.
* Cob(I)alamin => Cobamide coenzyme. ATP + Cob(I)alamin <=> Triphosphate + Cobamide coenzyme (R01492, EC 2.5.1.17). Catalysed by cob(I)alamin adenosyltransferase: QNK01_00375.
* Pyridoxine <=> Pyridoxine phosphate. ATP + Pyridoxine <=> ADP + Pyridoxine phosphate (R01909, EC 2.7.1.35). Catalysed by pyridoxine kinase: QNK01_05045.
* L-Cysteine => [Enzyme]-S-sulfanylcysteine. [Enzyme]-cysteine + L-Cysteine <=> [Enzyme]-S-sulfanylcysteine + L-Alanine (R07460, EC 2.8.1.7). Catalysed by cysteine desulfurase: QNK01_08060, QNK01_08205.
* Octanoic acid => [Lipoyl-carrier protein E2]-N6-octanoyl-L-lysine. ATP + Octanoic acid + Lipoyl-carrier protein E2 <=> [Lipoyl-carrier protein E2]-N6-octanoyl-L-lysine + AMP + Diphosphate (R12429, EC 6.3.1.20). Catalysed by lipoate---protein ligase: QNK01_07665.
* 7,8-Dihydrobiopterin => Tetrahydrobiopterin. Tetrahydrobiopterin + NADP+ <=> 7,8-Dihydrobiopterin + NADPH + H+ (R11765, EC 1.5.1.3). Catalysed by dihydrofolate reductase: QNK01_09110.
* THF-polyglutamate <=> THF-polyglutamate. ATP + THF-polyglutamate(n) + L-Glutamate <=> ADP + Orthophosphate + THF-polyglutamate(n+1) (R04241, EC 6.3.2.17). Catalysed by dihydrofolate synthase / folylpolyglutamate synthase: QNK01_08080.

Modules complete in this genome
* Adenine ribonucleotide biosynthesis, IMP => ADP,ATP (M00049)
* Pyrimidine ribonucleotide biosynthesis, UMP => UDP/UTP,CDP/CTP (M00052)
* C1-unit interconversion, prokaryotes (M00140)
* Coenzyme A biosynthesis, pantothenate => CoA (M00120)
